propanoyl CoA degradation I in Bacteroides ovatus
Subsystem of Generated by homology with MetaCyc database (JunGeng/Microbiota-D3), a genome-scale metabolic model of Bacteroides ovatus. It holds 3 reactions and 6 genes.

1. propionyl-CoA carboxylase;propionyl CoA carboxylase, EC 6.4.1.3
   ATP + hydrogencarbonate + propanoyl-CoA <-> ADP + (S)-methylmalonyl-CoA + H+ + phosphate  (system)
   Genes: Bovatus_RS09460 or Bovatus_RS07315 or Bovatus_RS08625

2. methylmalonyl-CoA epimerase;DL-methylmalonyl-CoA racemase;methylmalonyl CoA epimerase, EC 5.1.99.1
   (R)-methylmalonyl-CoA <-> (S)-methylmalonyl-CoA  (system)
   Genes: mce

3. methylmalonyl-CoA mutase, EC 5.4.99.2
   (R)-methylmalonyl-CoA <-> succinyl-CoA  (system)
   Genes: mutA or scpA

Genes: Bovatus_RS09460, Bovatus_RS07315, Bovatus_RS08625, mutA, scpA, mce